Pf_fromGenome_PpBiomass_gapfilled_ATPM_v6 (auz107/DS_Lab): Lysine biosynthesis
Organism: an organism or community that the file does not name
9 reactions and 10 genes.
The model file names no subsystems; reactions are grouped by the subsystem or pathway that their identifiers have in BiGG, VMH, KEGG or MetaCyc, so a group may be only a fragment of its pathway.

- N-Succinyl-L-2,6-diaminopimelate + H2O <=> Succinate + LL-2,6-Diaminopimelate in the cytosol_0. N-Succinyl-LL-2,6-diaminoheptanedioate amidohydrolase (EC 3.5.1.18), encoded by kb|g.392.peg.821.
- LL-2,6-Diaminopimelate <=> meso-2,6-Diaminopimelate in the cytosol_0. LL-2,6-Diaminoheptanedioate 2-epimerase (EC 5.1.1.7), encoded by kb|g.392.peg.5511 or kb|g.392.peg.3084 or kb|g.392.peg.1755.
- meso-2,6-Diaminopimelate + ATP + UDP-N-acetylmuramoyl-L-alanyl-D-glutamate => UDP-N-acetylmuramoyl-L-alanyl-D-gamma-glutamyl-meso-2-6-diaminopimelate + ADP + H+ + Phosphate in the cytosol_0. UDP-N-acetylmuramoyl-L-alanyl-D-glutamate:meso-2,6- (EC 6.3.2.13), encoded by kb|g.392.peg.725.
- UDP-N-acetylmuramoyl-L-alanyl-D-gamma-glutamyl-meso-2-6-diaminopimelate + Ala-Ala + ATP => ADP + UDP-N-acetylmuramoyl-L-alanyl-D-glutamyl-6-carboxy-L-lysyl-D-alanyl- D-alanine + Phosphate + H+ in the cytosol_0. UDP N acetylmuramoyl L alanyl D glutamyl meso 2 6 diaminopimeloyl D alanyl D alanine synthetase (EC 6.3.2.10, 6.3.2.15), encoded by kb|g.392.peg.825.
- meso-2,6-Diaminopimelate + H+ <=> L-Lysine + CO2 in the cytosol_0. meso-2,6-Diaminoheptanedioate carboxy-lyase (EC 4.1.1.20), encoded by kb|g.392.peg.5676.
- N-Succinyl-L-2,6-diaminopimelate + 2-Oxoglutarate <=> L-Glutamate + N-Succinyl-L-2-amino-6-oxopimelate in the cytosol_0. N-Succinyl-L-2,6-diaminoheptanedioate:2-ocoglytarate (EC 2.6.1.17), encoded by kb|g.392.peg.538.
- tetrahydrodipicolinate + Succinyl-CoA + H2O <=> CoA + N-Succinyl-L-2-amino-6-oxopimelate in the cytosol_0. Succinyl-CoA:2,3,4,5-tetrahydropyridine-2,6-dicarboxylate (EC 2.3.1.117), encoded by kb|g.392.peg.504.
- L-2-Amino-6-oxopimelate => H+ + H2O + tetrahydrodipicolinate in the cytosol_0. rxn03012 (EC 3.5.99.-), encoded by unknown gene.
- NADP + tetrahydrodipicolinate <=> H+ + NADPH + Dihydrodipicolinate in the cytosol_0. 2,3,4,5-Tetrahydrodipicolinate:NADP+ oxidoreductase (EC 1.3.1.26), encoded by kb|g.392.peg.4760.